Murein Recycling in an organism or community that the file does not name
Subsystem of bin_19 (hariszaf/microbetag), a genome-scale metabolic model of an organism or community that the file does not name. It holds 31 reactions and 15 genes.
The model file names no subsystems; reactions are grouped by the subsystem or pathway that their identifiers have in BiGG, VMH, KEGG or MetaCyc, so a group may be only a fragment of its pathway.

1. D-alanine-D-alanine dipeptidase (ALAALAD), EC 3.4.13.22
   D-Alanyl-D-alanine + H2O -> 2 D-Alanine  (cytosol)
   Genes: bin_19_peg_324

2. Murein D,D-endopeptidase (murein5px4p) (periplasm) (MDDEP3pp)
   H2O + Two disacharide linked murein units, pentapeptide crosslinked tetrapeptide (A2pm->D-ala) (middle of chain) -> Two linked disacharide pentapeptide and tetrapeptide murein units (uncrosslinked, middle of chain)  (periplasm)
   Genes: bin_19_peg_3144 or bin_19_peg_757

3. Murein D,D-endopeptidase (murein4px4px4p) (periplasm) (MDDEP4pp)
   H2O + Three disacharide linked murein units (tetrapeptide crosslinked tetrapeptide (A2pm->D-ala) & tetrapeptide corsslinked tetrapeptide (A2pm->D-ala)) (middle of chain) -> Three disacharide linked murein units (tetrapeptide crosslinked tetrapeptide (A2pm->D-ala), one uncrosslinked tetrapaptide) (middle of chain)  (periplasm)
   Genes: bin_19_peg_3144 or bin_19_peg_757

4. Murein lytic transglycosylase (murein4px4p4p) (periplasm) (MLTGY4pp)
   Three disacharide linked murein units (tetrapeptide crosslinked tetrapeptide (A2pm->D-ala), one uncrosslinked tetrapaptide) (middle of chain) -> N-Acetyl-D-glucosamine(anhydrous)N-Acetylmuramyl-tetrapeptide + Two disacharide linked murein units, tetrapeptide corsslinked tetrapeptide (A2pm->D-ala) (middle of chain)  (periplasm)
   Genes: bin_19_peg_3402

5. N-Acetyl-D-glucosamine(anhydrous)N-Acetylmuramyl-tetrapeptide amidase (periplasm) (AGM4PApp)
   N-Acetyl-D-glucosamine(anhydrous)N-Acetylmuramyl-tetrapeptide + H2O -> L-alanine-D-glutamate-meso-2,6-diaminoheptanedioate-D-alanine + N-Acetyl-D-glucosamine(anhydrous)N-Acetylmuramic acid  (periplasm)

6. Tetrapeptide (LalaDgluMdapDala) transport via ABC system (periplasm) (4PEPTabcpp)
   L-alanine-D-glutamate-meso-2,6-diaminoheptanedioate-D-alanine [periplasm] + ATP [cytosol] + H2O [cytosol] -> L-alanine-D-glutamate-meso-2,6-diaminoheptanedioate-D-alanine [cytosol] + ADP [cytosol] + H+ [cytosol] + Phosphate [cytosol]
   Genes: bin_19_peg_1917 or (bin_19_peg_1917 and bin_19_peg_2514) or (bin_19_peg_1917 and bin_19_peg_979) or (bin_19_peg_1917 and bin_19_peg_2514 and bin_19_peg_979)

7. Tetrapeptide L,D-carboxypeptidase (4PCP)
   L-alanine-D-glutamate-meso-2,6-diaminoheptanedioate-D-alanine + H2O -> L-alanine-D-glutamate-meso-2,6-diaminoheptanedioate + D-Alanine  (cytosol)
   Genes: bin_19_peg_3490

8. L-alanyl-gamma-D-glutamyl-meso-diaminopimelate hydrolase (LADGMDH)
   L-alanine-D-glutamate-meso-2,6-diaminoheptanedioate + H2O -> Meso-2,6-Diaminoheptanedioate + L-alanine-D-glutamate  (cytosol)

9. L-alanyl-gamma-glutamate epimerase (ALAGLUE), EC 5.1.1.20
   L-alanine-D-glutamate <-> L-alanine-L-glutamate  (cytosol)
   Genes: bin_19_peg_1107

10. L-alanyl-gamma-L-glutamate peptidase (LALGP), EC 3.4.13.18
   L-alanine-L-glutamate + H2O -> L-Alanine + L-Glutamate  (cytosol)
   Genes: bin_19_peg_1005

11. UDP-N-acetylmuramate:L-alanyl-gamma-D-glutamyl-meso-diaminopimelate ligase (UM3PL)
   L-alanine-D-glutamate-meso-2,6-diaminoheptanedioate + ATP + UDP-N-acetylmuramate -> ADP + H+ + Phosphate + UDP-N-acetylmuramoyl-L-alanyl-D-gamma-glutamyl-meso-2,6-diaminopimelate  (cytosol)

12. UDP-N-acetylmuramate:L-alanyl-gamma-D-glutamyl-meso-diaminopimelate-D-alanine ligase (UM4PL)
   L-alanine-D-glutamate-meso-2,6-diaminoheptanedioate-D-alanine + ATP + UDP-N-acetylmuramate -> ADP + H+ + Phosphate + UDP-N-acetylmuramoyl-L-alanyl-D-gamma-glutamyl-meso-2,6-diaminopimelate-D-alanine  (cytosol)

13. UDP-N-acetylmuramoyl-L-alanyl-D-gamma-glutamyl-meso-2,6-diaminopimelate-D-alanine L,D-carboxypeptidase (UM4PCP)
   H2O + UDP-N-acetylmuramoyl-L-alanyl-D-gamma-glutamyl-meso-2,6-diaminopimelate-D-alanine -> D-Alanine + UDP-N-acetylmuramoyl-L-alanyl-D-gamma-glutamyl-meso-2,6-diaminopimelate  (cytosol)
   Genes: bin_19_peg_3490

14. GlcNAc-anhMurNAc tetrapeptide transport in via proton symport (periplasm) (AGM4Pt2pp)
   N-Acetyl-D-glucosamine(anhydrous)N-Acetylmuramyl-tetrapeptide [periplasm] + H+ [periplasm] -> N-Acetyl-D-glucosamine(anhydrous)N-Acetylmuramyl-tetrapeptide [cytosol] + H+ [cytosol]

15. N-Acetyl-D-glucosamine(anhydrous)N-Acetylmuramyl-tetrapeptide L,D-carboxypeptidase (AGM4PCP)
   N-Acetyl-D-glucosamine(anhydrous)N-Acetylmuramyl-tetrapeptide + H2O -> D-Alanine + N-Acetyl-D-glucosamine(anhydrous)N-Acetylmuramyl-tripeptide  (cytosol)
   Genes: bin_19_peg_3490

16. N-Acetyl-D-glucosamine(anhydrous)N-Acetylmuramyl-tripeptide amidase (AGM3PA)
   N-Acetyl-D-glucosamine(anhydrous)N-Acetylmuramyl-tripeptide + H2O -> L-alanine-D-glutamate-meso-2,6-diaminoheptanedioate + N-Acetyl-D-glucosamine(anhydrous)N-Acetylmuramic acid  (cytosol)

17. N-Acetyl-D-glucosamine(anhydrous)N-Acetylmuramyl beta -1,4-N-acetylglucosaminidase (AGMH)
   N-Acetyl-D-glucosamine(anhydrous)N-Acetylmuramic acid + H2O -> N-Acetyl-D-glucosamine + 1,6-anhydrous-N-Acetylmuramate  (cytosol)
   Genes: bin_19_peg_412

18. N-acetylglucosamine kinase (ACGAMK), EC 2.7.1.59
   N-Acetyl-D-glucosamine + ATP -> N-Acetyl-D-glucosamine 6-phosphate + ADP + H+  (cytosol)

19. 1,6-anhydrous-N-Acetylmuramate kinase (ANHMK)
   1,6-anhydrous-N-Acetylmuramate + ATP + H2O -> N-acetylmuramate 6-phosphate + ADP + H+  (cytosol)
   Genes: bin_19_peg_2517

20. N-Acetyl-D-glucosamine(anhydrous)N-Acetylmuramyl-tripeptide beta -1,4-N-acetylglucosaminidase (AGM3PH)
   N-Acetyl-D-glucosamine(anhydrous)N-Acetylmuramyl-tripeptide + H2O -> N-Acetyl-D-glucosamine + 1,6-anhydrous-N-Acetylmuramyl-tripeptide  (cytosol)
   Genes: bin_19_peg_412

21. Anhydrous-N-Acetylmuramyl-tripeptide amidase (AM3PA)
   1,6-anhydrous-N-Acetylmuramyl-tripeptide + H2O -> L-alanine-D-glutamate-meso-2,6-diaminoheptanedioate + 1,6-anhydrous-N-Acetylmuramate  (cytosol)

22. N-Acetyl-D-glucosamine(anhydrous)N-Acetylmuramyl-tetrapeptide beta -1,4-N-acetylglucosaminidase (AGM4PH)
   N-Acetyl-D-glucosamine(anhydrous)N-Acetylmuramyl-tetrapeptide + H2O -> N-Acetyl-D-glucosamine + 1,6-anhydrous-N-Acetylmuramyl-tetrapeptide  (cytosol)
   Genes: bin_19_peg_412

23. Anhydrous-N-Acetylmuramyl-tetrapeptide L,D-carboxypeptidase (AM4PCP)
   1,6-anhydrous-N-Acetylmuramyl-tetrapeptide + H2O -> D-Alanine + 1,6-anhydrous-N-Acetylmuramyl-tripeptide  (cytosol)
   Genes: bin_19_peg_3490

24. Murein D,D-endopeptidase (murein4px4p) (periplasm) (MDDEP1pp)
   H2O + Two disacharide linked murein units, tetrapeptide corsslinked tetrapeptide (A2pm->D-ala) (middle of chain) -> Two linked disacharide tetrapeptide murein units (uncrosslinked, middle of chain)  (periplasm)
   Genes: bin_19_peg_3144 or bin_19_peg_757

25. Murein lytic transglycosylase (murein4p4p) (periplasm) (MLTGY1pp)
   Two linked disacharide tetrapeptide murein units (uncrosslinked, middle of chain) -> 2 N-Acetyl-D-glucosamine(anhydrous)N-Acetylmuramyl-tetrapeptide  (periplasm)
   Genes: bin_19_peg_3402

26. Murein L,D-endopeptidase (murein5px3p) (periplasm) (MLDEP2pp)
   H2O + Two disacharide linked murein units, pentapeptide corsslinked tripeptide (A2pm->A2pm) (middle of chain) -> Two linked disacharide pentapeptide and tripeptide murein units (uncrosslinked, middle of chain)  (periplasm)
   Genes: bin_19_peg_1482 or bin_19_peg_1872 or bin_19_peg_2008

27. Murein lytic transglycosylase (murein4p3p) (periplasm) (MLTGY2pp)
   Two linked disacharide tetrapeptide and tripeptide murein units (uncrosslinked, middle of chain) -> N-Acetyl-D-glucosamine(anhydrous)N-Acetylmuramyl-tripeptide + N-Acetyl-D-glucosamine(anhydrous)N-Acetylmuramyl-tetrapeptide  (periplasm)
   Genes: bin_19_peg_3402

28. N-Acetyl-D-glucosamine(anhydrous)N-Acetylmuramyl-tripeptide amidase (periplasm) (AGM3PApp)
   N-Acetyl-D-glucosamine(anhydrous)N-Acetylmuramyl-tripeptide + H2O -> L-alanine-D-glutamate-meso-2,6-diaminoheptanedioate + N-Acetyl-D-glucosamine(anhydrous)N-Acetylmuramic acid  (periplasm)

29. Tripeptide (LalaDgluMdap) transport via ABC system (periplasm) (3PEPTabcpp)
   L-alanine-D-glutamate-meso-2,6-diaminoheptanedioate [periplasm] + ATP [cytosol] + H2O [cytosol] -> L-alanine-D-glutamate-meso-2,6-diaminoheptanedioate [cytosol] + ADP [cytosol] + H+ [cytosol] + Phosphate [cytosol]
   Genes: bin_19_peg_1917 or (bin_19_peg_1917 and bin_19_peg_2514) or (bin_19_peg_1917 and bin_19_peg_979)

30. GlcNAc-anhMurNAc tripeptide transport in via proton symport (periplasm) (AGM3Pt2pp)
   N-Acetyl-D-glucosamine(anhydrous)N-Acetylmuramyl-tripeptide [periplasm] + H+ [periplasm] -> N-Acetyl-D-glucosamine(anhydrous)N-Acetylmuramyl-tripeptide [cytosol] + H+ [cytosol]

31. Murein lytic transglycosylase (murein3p3p) (periplasm) (MLTGY3pp)
   Two linked disacharide tripeptide murein units (uncrosslinked, middle of chain) -> 2 N-Acetyl-D-glucosamine(anhydrous)N-Acetylmuramyl-tripeptide  (periplasm)
   Genes: bin_19_peg_3402